Cardiolipin Biosynthesis CL(14:0/a-15:0/20:0/20:0) (SMP0221639)

Organism: Homo sapiens
Category: Metabolite Pathway / Metabolic

Summary
Cardiolipin (CL) is an important component of the inner mitochondrial membrane where it constitutes about 20% of the total lipid composition. It is essential for the optimal function of numerous enzymes that are involved in mitochondrial energy metabolism (Wikipedia). Cardiolipin biosynthesis occurs mainly in the mitochondria, but there also exists an alternative synthesis route for CDP-diacylglycerol that takes place in the endoplasmic reticulum. This second route may supplement this pathway. All membrane-localized enzymes are coloured dark green in the image. First, dihydroxyacetone phosphate (or glycerone phosphate) from glycolysis is used by the cytosolic enzyme glycerol-3-phosphate dehydrogenase [NAD(+)] to synthesize sn-glycerol 3-phosphate. Second, the mitochondrial outer membrane enzyme glycerol-3-phosphate acyltransferase esterifies an acyl-group to the sn-1 position of sn-glycerol 3-phosphate to form 1-acyl-sn-glycerol 3-phosphate (lysophosphatidic acid or LPA). Third, the enzyme 1-acyl-sn-glycerol-3-phosphate acyltransferase converts LPA into phosphatidic acid (PA or 1,2-diacyl-sn-glycerol 3-phosphate) by esterifying an acyl-group to the sn-2 position of the glycerol backbone. PA is then transferred to the inner mitochondrial membrane to continue cardiolipin synthesis. Fourth, magnesium-dependent phosphatidate cytidylyltransferase catalyzes the conversion of PA into CDP-diacylglycerol. Fifth, CDP-diacylglycerol--glycerol-3-phosphate 3-phosphatidyltransferase synthesizes phosphatidylglycerophosphate (PGP). Sixth, phosphatidylglycerophosphatase and protein-tyrosine phosphatase dephosphorylates PGP to form phosphatidylglycerol (PG). Last, cardiolipin synthase catalyzes the synthesis of cardiolipin by transferring a phosphatidyl group from a second CDP-diacylglycerol to PG. It requires a divalent metal cation cofactor.

Reactions among these elements
1. Dihydroxyacetone phosphate + NADH => Glycerol 3-phosphate + NAD; enzyme: Glycerol-3-phosphate dehydrogenase [NAD(+)], cytoplasmic (GPD1)
2. CDP-DG(14:0/18:1(9Z)) + Glycerol 3-phosphate => PGP(14:0/18:1(9Z)) + Cytidine monophosphate; enzyme: CDP-diacylglycerol--glycerol-3-phosphate 3-phosphatidyltransferase, mitochondrial
3. Tetradecanoyl-CoA  + Glycerol 3-phosphate => Coenzyme A + LysoPA(14:0/0:0); enzyme: Glycerol-3-phosphate acyltransferase (GPAM), glycerol-3-phosphate acyltransferase
4. LysoPA(14:0/0:0) + Oleoyl-CoA => Coenzyme A + PA(14:0/18:1(9Z)); enzyme: 1-Acyl-sn-glycerol-3-phosphate acyltransferase epsilon

Proteins
Glycerol-3-phosphate dehydrogenase [NAD(+)], cytoplasmic (GPD1, P21695); 1-Acyl-sn-glycerol-3-phosphate acyltransferase epsilon (AGPAT5, Q9NUQ2); Phosphatidate cytidylyltransferase 2 (CDS2, O95674); CDP-diacylglycerol--glycerol-3-phosphate 3-phosphatidyltransferase, mitochondrial (PGS1, Q32NB8); Phosphatidylglycerophosphatase and protein-tyrosine phosphatase 1 (PTPMT1, Q8WUK0); Cardiolipin synthase (CRLS1, Q9UJA2); Glycerol-3-phosphate acyltransferase

Genes in the diagram
GPAM

Metabolites
CDP-DG(14:0/18:1(9Z)); Coenzyme A; Cytidine monophosphate; Cytidine triphosphate; Dihydroxyacetone phosphate; Glycerol 3-phosphate; Hydrogen Ion; LysoPA(14:0/0:0); NAD; NADH; Oleoyl-CoA; PA(14:0/18:1(9Z)); PG(16:0/16:0); PGP(14:0/18:1(9Z)); Phosphate; Pyrophosphate; Tetradecanoyl-CoA ; Water

References
PMID 16678169, PMID 21173190, PMID 22409430, PMID 18238778, PMID 16460752, PMID 24549054, PMID 7772607, PMID 14702039, PMID 17974005